Lipopolysaccharide biosynthesis in Streptococcus mutans NVAB
Subsystem of AGORA2 Streptococcus mutans NVAB, a genome-scale metabolic model of Streptococcus mutans NVAB, version 2.01. It holds 4 reactions and 6 genes.

1. glucosyltransferase III (LPS core synthesis), EC 2.4.1.-
   glucosyl-galactosyl-glucosyl-inner core oligosaccharide lipid A + UDPglucose → glucosyl-glucosyl-galactosyl-glucosyl-inner core oligosaccharide lipid A + H+ + UDP  (cytosol)
   Genes: SMU53_RS08245

2. Glucosyltransferase IV, reversible, EC 2.4.1.-
   phosphate + Sucrose ⇌ D-Fructose + D-Glucose 1-phosphate  (cytosol)
   Genes: gtfA [WP_002280357.1] or SMU53_RS01265

3. 3-deoxy-manno-octulosonate cytidylyltransferase, EC 2.7.7.38
   CTP + 3-Deoxy-D-manno-2-octulosonate → CMP-3-deoxy-D-manno-octulosonate + Diphosphate  (cytosol)
   Genes: I6L88_RS00795 [WP_002263519.1] or SMU53_RS08610

4. dTDP-4-dehydrorhamnose reductase, reversible, EC 1.1.1.133
   dTDP-4-dehydro-6-deoxy-L-mannose(2-) + H+ + NADPH ⇌ dTDP-L-rhamnose + NADP+  (cytosol)
   Genes: SMU53_RS05695 or SMU53_RS05695

Genes: SMU53_RS08245, gtfA, SMU53_RS01265, I6L88_RS00795, SMU53_RS08610, SMU53_RS05695